Sulfur metabolism in Escherichia coli O104 H4 str C236 11
Subsystem of AGORA2 Escherichia coli O104 H4 str C236 11, a genome-scale metabolic model of Escherichia coli O104 H4 str C236 11, version 2.01. It holds 13 reactions and 21 genes.

reaction | equation | compartment | EC | gene rule | PMID
S-Alkyl-L-cysteine S-oxide alkyl-sulfenate-lyase | S-Alkyl-L-cysteine S-oxide <-> 2-aminoacrylic acid + Alkyl sulfenate | cytosol | - | WP_001315867.1 or EUBG_RS06700 | -
Adenosine phosphosulfate reductase (Menaquinol) | Menaquinol 8 + Phosphoadenosine phosphosulfate -> 2 H+ + Menaquinone 8 + adenosine 3,5-bismonophosphate(4-) + Sulfite | cytosol | 1.8.4.8 | 1048256.3.3574_12.peg | -
sulfite reductase (NADPH2) | 5 H+ + 3 NADPH + Sulfite -> 3 H2O + Hydrogen sulfide + 3 NADP+ | cytosol | 1.8.1.2 | 1048256.3.3575_14.peg or 1048256.3.3576_15.peg | -
Thiosulfate thiol sulfurtransferase | 2 Reduced glutathione + thiosulfate(2-) <-> Oxidized glutathione + Hydrogen sulfide + Sulfite | cytosol | - | WP_000144575.1 | -
Thiosulfate Sulfurtransferase | hydrogen cyanide + thiosulfate(2-) <-> H+ + Sulfite + thiocyanate | cytosol | 2.8.1.1 | EUBG_RS04760 | -
thiol-containing-reductant:hydroperoxide oxidoreductase | 2 Aryl thiol + Hydroperoxide <-> H2O + alcohol + Oxidized thiol-containing reductant (R-S-S-R) | cytosol | - | WP_001068682.1 | -
S-Methyl-3-phospho-1-thio-D-glycerate phosphohydrolase | H2O + S-Methyl-3-phospho-1-thio-D-glycerate <-> H+ + S-Methyl-1-thio-D-glycerate + phosphate | cytosol | - | WP_000032688.1 or EUBG_RS04965 | -
Sulfoacetaldehyde acetyltransferase | phosphate + Sulfoacetaldehyde -> Acetyl phosphate + H+ + Sulfite | cytosol | 2.3.3.15 | EUBG_RS21990 or WP_001285908.1 | -
Sulfate adenyltransferase | ATP + GTP + H2O + sulfate -> 5-adenylyl sulfate(2-) + GDP + phosphate + Diphosphate | cytosol | 2.7.7.4 | EUBG_RS08445 and (WP_000372108.1 or EUBG_RS08440) | -
Taurine dioxygenase | 2-Oxoglutarate + O2 + Taurine -> Aminoacetaldehyde + CO2 + H+ + Sulfite + Succinate | cytosol | 1.14.11.17 | EUBG_RS21835 | -
FMN-dependent monooxygenase taurine | Reduced FMN + O2 + Taurine -> Aminoacetaldehyde + FMN + H2O + H+ + Sulfite | cytosol | - | WP_000055996.1 or EUBG_RS18920 | -
AMP,sulfite:thioredoxin-disulfide oxidoreductase(adenosine-5-phosphosulfate-forming) | H2O + Phosphoadenosine phosphosulfate + Reduced thioredoxin -> AMP + 2 H+ + phosphate + Sulfite + Oxidized thioredoxin | cytosol | 1.8.4.10 | unknown gene and EUBG_RS08380 | -
Thioredoxin reductase (EC 1.8.1.9) | H+ + NADPH + Oxidized thioredoxin <-> NADP+ + Reduced thioredoxin | cytosol | 1.8.1.9 | WP_000537418.1 or EUBG_RS19160 | -

Genes: WP_001315867.1, EUBG_RS06700, 1048256.3.3574_12.peg, WP_001068682.1, WP_000032688.1, EUBG_RS04965, EUBG_RS08380, EUBG_RS21990, WP_001285908.1, EUBG_RS08445, WP_000372108.1, EUBG_RS08440, 1048256.3.3575_14.peg, 1048256.3.3576_15.peg, EUBG_RS21835, WP_000055996.1, EUBG_RS18920, EUBG_RS04760, WP_000537418.1, EUBG_RS19160, WP_000144575.1